218140.0 (lanl/friendlyNets): glycine biosynthesis II
Organism: Bifidobacterium psychraerophilum
3 reactions.
The model file names no subsystems; reactions are grouped by the subsystem or pathway that their identifiers have in BiGG, VMH, KEGG or MetaCyc, so a group may be only a fragment of its pathway.

1. RXN-8629, EC 1.8.1.4
   DIHYDROLIPOYL-GCVH + NAD → PROTEIN-LIPOYLLYSINE + NADH + H+  (cytosol)

2. glycine:H-protein-lipoyllysine oxidoreductase (decarboxylating, acceptor-amino-methylating), EC 1.4.4.2
   Glycine + H+ + PROTEIN-LIPOYLLYSINE → CO2 + AMINOMETHYLDIHYDROLIPOYL-GCVH  (cytosol)

3. [protein]-8-S-aminomethyldihydrolipoyllysine:tetrahydrofolate aminomethyltransferase (ammonia-forming), EC 2.1.2.10
   AMINOMETHYLDIHYDROLIPOYL-GCVH + Tetrahydrofolate → NH3 + 5-10-Methylenetetrahydrofolate + DIHYDROLIPOYL-GCVH  (cytosol)